One subsystem of Prevotella_sp._TF2-5_[PrespTF25_FD]-draft (thh32/MiMiC2), a genome-scale metabolic model of Prevotella sp.: 4 reactions and 2 genes.

1. Glycolate:NAD+ oxidoreductase, EC 1.1.1.29
   NAD + Glycolate => Glyoxalate + H+ + NADH  (cytosol)
   Genes: scaffold00007_64929_63985

2. D-Glycerate:NAD+ 2-oxidoreductase, EC 1.1.1.29
   NAD + Glycerate <=> H+ + NADH + Hydroxypyruvate  (cytosol)

3. 5,10-Methylenetetrahydrofolate:glycine hydroxymethyltransferase, EC 2.1.2.1
   H2O + Glycine + 5-10-Methylenetetrahydrofolate <=> L-Serine + Tetrahydrofolate  (cytosol)
   Genes: scaffold00002_335974_334802

4. 5,10-methylenetetrahydromethanopterin:glycine hydroxymethyltransferase, EC 2.1.2.1
   L-Serine + H4MPT => H2O + Glycine + 5,10-Methylenetetrahydromethanopterin  (cytosol)
   Genes: scaffold00002_335974_334802

Subsystem: photorespiration